One subsystem of m9-EX_glyc_e:5.0-deletion_Ar1_Ar2Context_Model (extrevaro/e-merlin), a genome-scale metabolic model of Escherichia coli str. K-12 substr. MG1655: 199 reactions and 20 genes (part 1 of 2).
The model file names no subsystems; reactions are grouped by the subsystem or pathway that their identifiers have in BiGG, VMH, KEGG or MetaCyc, so a group may be only a fragment of its pathway.

1. Aldose reductase (acetol)
   Acetol cytosol + H+ + NADH -> (R)-Propane-1,2-diol + NAD+  (cytosol)
   Genes: gldA

2. Glycerophosphodiester phosphodiesterase (Glycerophosphocholine), EC 3.1.4.2, 3.1.4.46
   Sn-Glycero-3-phosphocholine + H2O -> Choline C5H14NO + Glycerol 3-phosphate + H+  (cytosol)
   Genes: ugpQ

3. Acyl-phosphate:glycerol-3-phosphate acyltransferase (C12:0)
   Dodecanoly-phosphate (n-C12:0) + Glycerol 3-phosphate -> 1-dodecanoyl-sn-glycerol 3-phosphate + H+ + Phosphate  (cytosol)
   Genes: plsY

4. 1-tetradecanoyl-sn-glycerol 3-phosphate O-acyltransferase (n-C12:0), EC 2.3.1.51
   1-dodecanoyl-sn-glycerol 3-phosphate + Dodecanoyl-ACP (n-C12:0ACP) -> Acyl carrier protein + 1,2-didodecanoyl-sn-glycerol 3-phosphate  (cytosol)
   Genes: plsC

5. Phosphatidate phosphatase (n-C12:0)
   H2O + 1,2-didodecanoyl-sn-glycerol 3-phosphate -> 1,2-Diacyl-sn-glycerol (didodecanoyl, n-C12:0) + Phosphate  (cytosol)
   Genes: pgpB

6. Acyl-phosphate:glycerol-3-phosphate acyltransferase (C14:0)
   Glycerol 3-phosphate + Tetradecanoyl-phosphate (n-C14:0) -> 1-tetradecanoyl-sn-glycerol 3-phosphate + H+ + Phosphate  (cytosol)
   Genes: plsY

7. 1-tetradecanoyl-sn-glycerol 3-phosphate O-acyltransferase (n-C14:0), EC 2.3.1.51
   1-tetradecanoyl-sn-glycerol 3-phosphate + Myristoyl-ACP (n-C14:0ACP) -> Acyl carrier protein + 1,2-ditetradecanoyl-sn-glycerol 3-phosphate  (cytosol)
   Genes: plsC

8. Phosphatidate phosphatase (n-C14:0)
   H2O + 1,2-ditetradecanoyl-sn-glycerol 3-phosphate -> 1,2-Diacyl-sn-glycerol (ditetradecanoyl, n-C14:0) + Phosphate  (cytosol)
   Genes: pgpB

9. Acyl-phosphate:glycerol-3-phosphate acyltransferase (C14:1)
   Glycerol 3-phosphate + Tetradecanoyl-phosphate (n-C14:1) -> 1-tetradec-7-enoyl-sn-glycerol 3-phosphate + H+ + Phosphate  (cytosol)
   Genes: plsY

10. 1-tetradec-7-enoyl-sn-glycerol 3-phosphate O-acyltransferase (n-C14:1), EC 2.3.1.51
   1-tetradec-7-enoyl-sn-glycerol 3-phosphate + Cis-tetradec-7-enoyl-[acyl-carrier protein] (n-C14:1) -> Acyl carrier protein + 1,2-ditetradec-7-enoyl-sn-glycerol 3-phosphate  (cytosol)
   Genes: plsC

11. Phosphatidate phosphatase (n-C14:1)
   H2O + 1,2-ditetradec-7-enoyl-sn-glycerol 3-phosphate -> 1,2-Diacyl-sn-glycerol (ditetradec-7-enoyl, n-C14:1) + Phosphate  (cytosol)
   Genes: pgpB

12. Acyl-phosphate:glycerol-3-phosphate acyltransferase (C16:0)
   Glycerol 3-phosphate + Hexadecanoyl-phosphate (n-C16:0) -> 1-hexadecanoyl-sn-glycerol 3-phosphate + H+ + Phosphate  (cytosol)
   Genes: plsY

13. 1-hexadecanoyl-sn-glycerol 3-phosphate O-acyltransferase (n-C16:0), EC 2.3.1.51
   1-hexadecanoyl-sn-glycerol 3-phosphate + Palmitoyl-ACP (n-C16:0ACP) -> Acyl carrier protein + 1,2-dihexadecanoyl-sn-glycerol 3-phosphate  (cytosol)
   Genes: plsC

14. CDP-diacylglycerol synthetase (n-C16:0), EC 2.7.7.41
   CTP C9H12N3O14P3 + H+ + 1,2-dihexadecanoyl-sn-glycerol 3-phosphate -> CDP-1,2-dihexadecanoylglycerol + Diphosphate  (cytosol)
   Genes: cdsA

15. Phosphatidylglycerol synthase (n-C16:0), EC 2.7.8.5
   CDP-1,2-dihexadecanoylglycerol + Glycerol 3-phosphate -> CMP C9H12N3O8P + H+ + Phosphatidylglycerophosphate (dihexadecanoyl, n-C16:0)  (cytosol)
   Genes: pgsA

16. Phosphatidylglycerol phosphate phosphatase (n-C16:0), EC 3.1.3.27
   H2O + Phosphatidylglycerophosphate (dihexadecanoyl, n-C16:0) -> Phosphatidylglycerol (dihexadecanoyl, n-C16:0) + Phosphate  (cytosol)
   Genes: pgpA or pgpB

17. Lysophospholipase L2 (acyltransferase, 2-acyl-glycerophosphoethanolamine, n-C16:0)
   2-Acyl-sn-glycero-3-phosphoethanolamine (n-C16:0) + Phosphatidylglycerol (dihexadecanoyl, n-C16:0) -> Acyl phosphatidylglycerol (n-C16:0) + Sn-Glycero-3-phosphoethanolamine  (cytosol)
   Genes: pldB

18. Glycerophosphodiester phosphodiesterase (Glycerophosphoethanolamine), EC 3.1.4.2, 3.1.4.46
   Sn-Glycero-3-phosphoethanolamine + H2O -> Glycerol 3-phosphate + Ethanolamine + H+  (cytosol)
   Genes: ugpQ

19. Acyl-phosphate:glycerol-3-phosphate acyltransferase (C16:1)
   Glycerol 3-phosphate + Hexadecanoyl-phosphate (n-C16:1) -> 1-hexadec-9-enoyl-sn-glycerol 3-phosphate + H+ + Phosphate  (cytosol)
   Genes: plsY

20. 1-hexadec-7-enoyl-sn-glycerol 3-phosphate O-acyltransferase (n-C16:1), EC 2.3.1.51
   1-hexadec-9-enoyl-sn-glycerol 3-phosphate + Cis-hexadec-9-enoyl-[acyl-carrier protein] (n-C16:1) -> Acyl carrier protein + 1,2-dihexadec-9-enoyl-sn-glycerol 3-phosphate  (cytosol)
   Genes: plsC

21. CDP-diacylglycerol synthetase (n-C16:1), EC 2.7.7.41
   CTP C9H12N3O14P3 + H+ + 1,2-dihexadec-9-enoyl-sn-glycerol 3-phosphate -> CDP-1,2-dihexadec-9-enoylglycerol + Diphosphate  (cytosol)
   Genes: cdsA

22. Phosphatidylglycerol synthase (n-C16:1), EC 2.7.8.5
   CDP-1,2-dihexadec-9-enoylglycerol + Glycerol 3-phosphate -> CMP C9H12N3O8P + H+ + Phosphatidylglycerophosphate (dihexadec-9-enoyl, n-C16:1)  (cytosol)
   Genes: pgsA

23. Phosphatidylglycerol phosphate phosphatase (n-C16:1), EC 3.1.3.27
   H2O + Phosphatidylglycerophosphate (dihexadec-9-enoyl, n-C16:1) -> Phosphatidylglycerol (dihexadec-9-enoyl, n-C16:1) + Phosphate  (cytosol)
   Genes: pgpA or pgpB

24. Cyclopropane fatty acid synthase (Phosphatidylglycerol, n-C16:0), EC 2.1.1.79
   2 S-Adenosyl-L-methionine + Phosphatidylglycerol (dihexadec-9-enoyl, n-C16:1) -> 2 S-Adenosyl-L-homocysteine + Cyclopropane phosphatidylglycerol (dihexadec-9,10-cyclo-anoyl, n-C16:0 cyclo) + 2 H+  (cytosol)
   Genes: cfa

25. Lysophospholipase L2 (acyltransferase, 2-acyl-glycerophosphoethanolamine, n-C16:1)
   2-Acyl-sn-glycero-3-phosphoethanolamine (n-C16:1) + Phosphatidylglycerol (dihexadec-9-enoyl, n-C16:1) -> Acyl phosphatidylglycerol (n-C16:1) + Sn-Glycero-3-phosphoethanolamine  (cytosol)
   Genes: pldB

26. Lysophospholipase L2 (acyltransferase, 2-acyl-glycerophosphoglycerol, n-C16:1)
   2-Acyl-sn-glycero-3-phosphoglycerol (n-C16:1) + Phosphatidylglycerol (dihexadec-9-enoyl, n-C16:1) -> Acyl phosphatidylglycerol (n-C16:1) + Glycerophosphoglycerol  (cytosol)
   Genes: pldB

27. Glycerophosphodiester phosphodiesterase (Glycerophosphoglycerol), EC 3.1.4.46
   Glycerophosphoglycerol + H2O -> Glycerol + Glycerol 3-phosphate + H+  (cytosol)
   Genes: ugpQ

28. Acyl-phosphate:glycerol-3-phosphate acyltransferase (C18:0)
   Glycerol 3-phosphate + Octadecanoyl-phosphate (n-C18:0) -> 1-octadecanoyl-sn-glycerol 3-phosphate + H+ + Phosphate  (cytosol)
   Genes: plsY

29. 1-octadecanoyl-sn-glycerol 3-phosphate O-acyltransferase (n-C18:0), EC 2.3.1.51
   1-octadecanoyl-sn-glycerol 3-phosphate + Octadecanoyl-ACP (n-C18:0ACP) -> Acyl carrier protein + 1,2-dioctadecanoyl-sn-glycerol 3-phosphate  (cytosol)
   Genes: plsC

30. Phosphatidate phosphatase (n-C18:0)
   H2O + 1,2-dioctadecanoyl-sn-glycerol 3-phosphate -> 1,2-Diacyl-sn-glycerol (dioctadecanoyl, n-C18:0) + Phosphate  (cytosol)
   Genes: pgpB

31. Acyl-phosphate:glycerol-3-phosphate acyltransferase (C18:1)
   Glycerol 3-phosphate + Octadecanoyl-phosphate (n-C18:1) -> 1-octadec-11-enoyl-sn-glycerol 3-phosphate + H+ + Phosphate  (cytosol)
   Genes: plsY

32. 1-octadec-7-enoyl-sn-glycerol 3-phosphate O-acyltransferase (n-C18:1), EC 2.3.1.51
   1-octadec-11-enoyl-sn-glycerol 3-phosphate + Cis-octadec-11-enoyl-[acyl-carrier protein] (n-C18:1) -> Acyl carrier protein + 1,2-dioctadec-11-enoyl-sn-glycerol 3-phosphate  (cytosol)
   Genes: plsC

33. CDP-diacylglycerol synthetase (n-C18:1), EC 2.7.7.41
   CTP C9H12N3O14P3 + H+ + 1,2-dioctadec-11-enoyl-sn-glycerol 3-phosphate -> CDP-1,2-dioctadec-11-enoylglycerol + Diphosphate  (cytosol)
   Genes: cdsA

34. Phosphatidylglycerol synthase (n-C18:1), EC 2.7.8.5
   CDP-1,2-dioctadec-11-enoylglycerol + Glycerol 3-phosphate -> CMP C9H12N3O8P + H+ + Phosphatidylglycerophosphate (dioctadec-11-enoyl, n-C18:1)  (cytosol)
   Genes: pgsA

35. Phosphatidylglycerol phosphate phosphatase (n-C18:1), EC 3.1.3.27
   H2O + Phosphatidylglycerophosphate (dioctadec-11-enoyl, n-C18:1) -> Phosphatidylglycerol (dioctadec-11-enoyl, n-C18:1) + Phosphate  (cytosol)
   Genes: pgpA or pgpB

36. Cyclopropane fatty acid synthase (Phosphatidylglycerol, n-C18:0), EC 2.1.1.79
   2 S-Adenosyl-L-methionine + Phosphatidylglycerol (dioctadec-11-enoyl, n-C18:1) -> 2 S-Adenosyl-L-homocysteine + Cyclopropane phosphatidylglycerol (dioctadec-11,12-cyclo-anoyl, n-C18:0 cyclo) + 2 H+  (cytosol)
   Genes: cfa

37. Lysophospholipase L2 (acyltransferase, 2-acyl-glycerophosphoethanolamine, n-C18:1)
   2-Acyl-sn-glycero-3-phosphoethanolamine (n-C18:1) + Phosphatidylglycerol (dioctadec-11-enoyl, n-C18:1) -> Acyl phosphatidylglycerol (n-C18:1) + Sn-Glycero-3-phosphoethanolamine  (cytosol)
   Genes: pldB

38. Lysophospholipase L2 (acyltransferase, 2-acyl-glycerophosphoglycerol, n-C18:1)
   2-Acyl-sn-glycero-3-phosphoglycerol (n-C18:1) + Phosphatidylglycerol (dioctadec-11-enoyl, n-C18:1) -> Acyl phosphatidylglycerol (n-C18:1) + Glycerophosphoglycerol  (cytosol)
   Genes: pldB

39. Phosphatidylserine syntase (n-C18:1), EC 2.7.8.8
   CDP-1,2-dioctadec-11-enoylglycerol + L-Serine -> CMP C9H12N3O8P + H+ + Phosphatidylserine (dioctadec-11-enoyl, n-C18:1)  (cytosol)
   Genes: pssA

40. Phosphatidylserine decarboxylase (n-C18:1), EC 4.1.1.65
   H+ + Phosphatidylserine (dioctadec-11-enoyl, n-C18:1) -> CO2 + Phosphatidylethanolamine (dioctadec-11-enoyl, n-C18:1)  (cytosol)
   Genes: psd

41. Cyclopropane fatty acid synthase (Phosphatidylethanolamine, n-C18:0), EC 2.1.1.79
   2 S-Adenosyl-L-methionine + Phosphatidylethanolamine (dioctadec-11-enoyl, n-C18:1) -> 2 S-Adenosyl-L-homocysteine + Cyclopropane phosphatidylethanolamine (dioctadec-11,12-cyclo-anoyl, n-C18:0 cyclo) + 2 H+  (cytosol)
   Genes: cfa

42. Phosphatidate phosphatase (n-C18:1)
   H2O + 1,2-dioctadec-11-enoyl-sn-glycerol 3-phosphate -> 1,2-Diacyl-sn-glycerol (dioctadec-11-enoyl, n-C18:1) + Phosphate  (cytosol)
   Genes: pgpB

43. Glycerol-3-phosphate acyltransferase (C16:0), EC 2.3.1.15
   Glycerol 3-phosphate + Palmitoyl-ACP (n-C16:0ACP) -> 1-hexadecanoyl-sn-glycerol 3-phosphate + Acyl carrier protein  (cytosol)
   Genes: acpP and plsB

44. Glycerol-3-phosphate acyltransferase (C16:1), EC 2.3.1.15
   Glycerol 3-phosphate + Cis-hexadec-9-enoyl-[acyl-carrier protein] (n-C16:1) -> 1-hexadec-9-enoyl-sn-glycerol 3-phosphate + Acyl carrier protein  (cytosol)
   Genes: acpP and plsB

45. Glycerol-3-phosphate acyltransferase (C18:1), EC 2.3.1.15
   Glycerol 3-phosphate + Cis-octadec-11-enoyl-[acyl-carrier protein] (n-C18:1) -> 1-octadec-11-enoyl-sn-glycerol 3-phosphate + Acyl carrier protein  (cytosol)
   Genes: acpP and plsB

46. Phosphatidylserine syntase (n-C16:1), EC 2.7.8.8
   CDP-1,2-dihexadec-9-enoylglycerol + L-Serine -> CMP C9H12N3O8P + H+ + Phosphatidylserine (dihexadec-9-enoyl, n-C16:1)  (cytosol)
   Genes: pssA

47. Phosphatidylserine decarboxylase (n-C16:1), EC 4.1.1.65
   H+ + Phosphatidylserine (dihexadec-9-enoyl, n-C16:1) -> CO2 + Phosphatidylethanolamine (dihexadec-9enoyl, n-C16:1)  (cytosol)
   Genes: psd

48. Cyclopropane fatty acid synthase (Phosphatidylethanolamine, n-C16:0), EC 2.1.1.79
   2 S-Adenosyl-L-methionine + Phosphatidylethanolamine (dihexadec-9enoyl, n-C16:1) -> 2 S-Adenosyl-L-homocysteine + Cyclopropane phosphatidylethanolamine (dihexadec-9,10-cyclo-anoyl, n-C16:0 cyclo) + 2 H+  (cytosol)
   Genes: cfa

49. Phosphatidate phosphatase (n-C16:1)
   H2O + 1,2-dihexadec-9-enoyl-sn-glycerol 3-phosphate -> 1,2-Diacyl-sn-glycerol (dihexadec-9-enoyl, n-C16:1) + Phosphate  (cytosol)
   Genes: pgpB

50. Lysophospholipase L2 (acyltransferase, 2-acyl-glycerophosphoglycerol, n-C16:0)
   2-Acyl-sn-glycero-3-phosphoglycerol (n-C16:0) + Phosphatidylglycerol (dihexadecanoyl, n-C16:0) -> Acyl phosphatidylglycerol (n-C16:0) + Glycerophosphoglycerol  (cytosol)
   Genes: pldB

51. Phosphatidylserine syntase (n-C16:0), EC 2.7.8.8
   CDP-1,2-dihexadecanoylglycerol + L-Serine -> CMP C9H12N3O8P + H+ + Phosphatidylserine (dihexadecanoyl, n-C16:0)  (cytosol)
   Genes: pssA

52. Phosphatidylserine decarboxylase (n-C16:0), EC 4.1.1.65
   H+ + Phosphatidylserine (dihexadecanoyl, n-C16:0) -> CO2 + Phosphatidylethanolamine (dihexadecanoyl, n-C16:0)  (cytosol)
   Genes: psd

53. Phosphatidate phosphatase (n-C16:0), EC 3.1.3.4
   H2O + 1,2-dihexadecanoyl-sn-glycerol 3-phosphate -> 1,2-Diacyl-sn-glycerol (dihexadecanoyl, n-C16:0) + Phosphate  (cytosol)
   Genes: pgpB

54. Glycerophosphodiester phosphodiesterase (Glycerophosphocholine), EC 3.1.4.2, 3.1.4.46
   H2O + Sn-Glycero-3-phosphocholine -> Choline C5H14NO + Glycerol 3-phosphate + H+  (periplasm)
   Genes: glpQ

55. Glycerophosphodiester phosphodiesterase (Glycerophosphoserine), EC 3.1.4.46
   Glycerophosphoserine + H2O -> Glycerol 3-phosphate + H+ + L-Serine  (cytosol)
   Genes: ugpQ

56. Phosphatidylserine syntase (n-C12:0), EC 2.7.8.8
   CDP-1,2-didodecanoylglycerol + L-Serine -> CMP C9H12N3O8P + H+ + Phosphatidylserine (didodecanoyl, n-C12:0)  (cytosol)
   Genes: pssA

57. Phosphatidylserine decarboxylase (n-C12:0), EC 4.1.1.65
   H+ + Phosphatidylserine (didodecanoyl, n-C12:0) -> CO2 + Phosphatidylethanolamine (didodecanoyl, n-C12:0)  (cytosol)
   Genes: psd

58. Phosphatidylserine syntase (n-C14:0)
   CDP-1,2-ditetradecanoylglycerol + L-Serine -> CMP C9H12N3O8P + H+ + Phosphatidylserine (ditetradecanoyl, n-C14:0)  (cytosol)
   Genes: pssA

59. Phosphatidylserine decarboxylase (n-C14:0)
   H+ + Phosphatidylserine (ditetradecanoyl, n-C14:0) -> CO2 + Phosphatidylethanolamine (ditetradecanoyl, n-C14:0)  (cytosol)
   Genes: psd

60. Phosphatidylserine syntase (n-C14:1)
   CDP-1,2-ditetradec-7-enoylglycerol + L-Serine -> CMP C9H12N3O8P + H+ + Phosphatidylserine (ditetradec-7-enoyl, n-C14:1)  (cytosol)
   Genes: pssA

61. Phosphatidylserine decarboxylase (n-C14:1)
   H+ + Phosphatidylserine (ditetradec-7-enoyl, n-C14:1) -> CO2 + Phosphatidylethanolamine (ditetradec-7-enoyl, n-C14:1)  (cytosol)
   Genes: psd

62. Phosphatidylserine syntase (n-C18:0), EC 2.7.8.8
   CDP-1,2-dioctadecanoylglycerol + L-Serine -> CMP C9H12N3O8P + H+ + Phosphatidylserine (dioctadecanoyl, n-C18:0)  (cytosol)
   Genes: pssA

63. Phosphatidylserine decarboxylase (n-C18:0), EC 4.1.1.65
   H+ + Phosphatidylserine (dioctadecanoyl, n-C18:0) -> CO2 + Phosphatidylethanolamine (dioctadecanoyl, n-C18:0)  (cytosol)
   Genes: psd

64. Glycerophosphodiester phosphodiesterase (Glycerophosphoserine), EC 3.1.4.46
   H2O + Glycerophosphoserine -> Glycerol 3-phosphate + H+ + L-Serine  (periplasm)
   Genes: glpQ

65. Glycerophosphodiester phosphodiesterase (Glycerophosphoinositol), EC 3.1.4.44
   Sn-Glycero-3-phospho-1-inositol + H2O -> Glycerol 3-phosphate + H+ + Myo-Inositol  (cytosol)
   Genes: ugpQ

66. Glycerophosphodiester phosphodiesterase (Glycerophosphoinositol), EC 3.1.4.44
   H2O + Sn-Glycero-3-phospho-1-inositol -> Glycerol 3-phosphate + H+ + Myo-Inositol  (periplasm)
   Genes: glpQ

67. Lysophospholipase L2 (2-acylglycerophosphotidate, n-C12:0), EC 3.1.1.5
   2-dodecanoyl-sn-glycerol 3-phosphate + H2O -> Dodecanoate (n-C12:0) + Glycerol 3-phosphate + 2 H+  (cytosol)
   Genes: pldB

68. 2-acyl-glycerophospho-ethanolamine acyltransferase (n-C12:0)
   2-Acyl-sn-glycero-3-phosphoethanolamine (n-C12:0) + ATP C10H12N5O13P3 + Dodecanoate (n-C12:0) -> AMP C10H12N5O7P + Phosphatidylethanolamine (didodecanoyl, n-C12:0) + Diphosphate  (cytosol)
   Genes: aas

69. 2-acyl-glycerophospho-glycerol acyltransferase (n-C12:0)
   2-Acyl-sn-glycero-3-phosphoglycerol (n-C12:0) + ATP C10H12N5O13P3 + Dodecanoate (n-C12:0) -> AMP C10H12N5O7P + Phosphatidylglycerol (didodecanoyl, n-C12:0) + Diphosphate  (cytosol)
   Genes: aas

70. Lysophospholipase L2 (acyltransferase, 2-acyl-glycerophosphoethanolamine, n-C12:0)
   2-Acyl-sn-glycero-3-phosphoethanolamine (n-C12:0) + Phosphatidylglycerol (didodecanoyl, n-C12:0) -> Acyl phosphatidylglycerol (n-C12:0) + Sn-Glycero-3-phosphoethanolamine  (cytosol)
   Genes: pldB

71. Lysophospholipase L2 (acyltransferase, 2-acyl-glycerophosphoglycerol, n-C12:0)
   2-Acyl-sn-glycero-3-phosphoglycerol (n-C12:0) + Phosphatidylglycerol (didodecanoyl, n-C12:0) -> Acyl phosphatidylglycerol (n-C12:0) + Glycerophosphoglycerol  (cytosol)
   Genes: pldB

72. Lysophospholipase L2 (2-acylglycerophosphotidate, n-C14:0), EC 3.1.1.5
   2-tetradecanoyl-sn-glycerol 3-phosphate + H2O -> Glycerol 3-phosphate + 2 H+ + Tetradecanoate (n-C14:0)  (cytosol)
   Genes: pldB

73. 2-acyl-glycerophospho-ethanolamine acyltransferase (n-C14:0)
   2-Acyl-sn-glycero-3-phosphoethanolamine (n-C14:0) + ATP C10H12N5O13P3 + Tetradecanoate (n-C14:0) -> AMP C10H12N5O7P + Phosphatidylethanolamine (ditetradecanoyl, n-C14:0) + Diphosphate  (cytosol)
   Genes: aas

74. 2-acyl-glycerophospho-glycerol acyltransferase (n-C14:0)
   2-Acyl-sn-glycero-3-phosphoglycerol (n-C14:0) + ATP C10H12N5O13P3 + Tetradecanoate (n-C14:0) -> AMP C10H12N5O7P + Phosphatidylglycerol (ditetradecanoyl, n-C14:0) + Diphosphate  (cytosol)
   Genes: aas

75. Lysophospholipase L2 (acyltransferase, 2-acyl-glycerophosphoethanolamine, n-C14:0)
   2-Acyl-sn-glycero-3-phosphoethanolamine (n-C14:0) + Phosphatidylglycerol (ditetradecanoyl, n-C14:0) -> Acyl phosphatidylglycerol (n-C14:0) + Sn-Glycero-3-phosphoethanolamine  (cytosol)
   Genes: pldB

76. Lysophospholipase L2 (acyltransferase, 2-acyl-glycerophosphoglycerol, n-C14:0)
   2-Acyl-sn-glycero-3-phosphoglycerol (n-C14:0) + Phosphatidylglycerol (ditetradecanoyl, n-C14:0) -> Acyl phosphatidylglycerol (n-C14:0) + Glycerophosphoglycerol  (cytosol)
   Genes: pldB

77. Lysophospholipase L2 (2-acylglycerophosphotidate, n-C14:1), EC 3.1.1.5
   2-tetradec-7-enoyl-sn-glycerol 3-phosphate + H2O -> Glycerol 3-phosphate + 2 H+ + Tetradecenoate (n-C14:1)  (cytosol)
   Genes: pldB

78. 2-acyl-glycerophospho-ethanolamine acyltransferase (n-C14:1)
   2-Acyl-sn-glycero-3-phosphoethanolamine (n-C14:1) + ATP C10H12N5O13P3 + Tetradecenoate (n-C14:1) -> AMP C10H12N5O7P + Phosphatidylethanolamine (ditetradec-7-enoyl, n-C14:1) + Diphosphate  (cytosol)
   Genes: aas

79. 2-acyl-glycerophospho-glycerol acyltransferase (n-C14:1)
   2-Acyl-sn-glycero-3-phosphoglycerol (n-C14:1) + ATP C10H12N5O13P3 + Tetradecenoate (n-C14:1) -> AMP C10H12N5O7P + Phosphatidylglycerol (ditetradec-7-enoyl, n-C14:1) + Diphosphate  (cytosol)
   Genes: aas

80. Lysophospholipase L2 (acyltransferase, 2-acyl-glycerophosphoethanolamine, n-C14:1)
   2-Acyl-sn-glycero-3-phosphoethanolamine (n-C14:1) + Phosphatidylglycerol (ditetradec-7-enoyl, n-C14:1) -> Acyl phosphatidylglycerol (n-C14:1) + Sn-Glycero-3-phosphoethanolamine  (cytosol)
   Genes: pldB

81. Lysophospholipase L2 (acyltransferase, 2-acyl-glycerophosphoglycerol, n-C14:1)
   2-Acyl-sn-glycero-3-phosphoglycerol (n-C14:1) + Phosphatidylglycerol (ditetradec-7-enoyl, n-C14:1) -> Acyl phosphatidylglycerol (n-C14:1) + Glycerophosphoglycerol  (cytosol)
   Genes: pldB

82. Lysophospholipase L2 (2-acylglycerophosphotidate, n-C16:0), EC 3.1.1.5
   2-hexadecanoyl-sn-glycerol 3-phosphate + H2O -> Glycerol 3-phosphate + 2 H+ + Hexadecanoate (n-C16:0)  (cytosol)
   Genes: pldB

83. 2-acyl-glycerophospho-ethanolamine acyltransferase (n-C16:0), EC 2.3.1.40
   2-Acyl-sn-glycero-3-phosphoethanolamine (n-C16:0) + ATP C10H12N5O13P3 + Hexadecanoate (n-C16:0) -> AMP C10H12N5O7P + Phosphatidylethanolamine (dihexadecanoyl, n-C16:0) + Diphosphate  (cytosol)
   Genes: aas

84. 2-acyl-glycerophospho-glycerol acyltransferase (n-C16:0)
   2-Acyl-sn-glycero-3-phosphoglycerol (n-C16:0) + ATP C10H12N5O13P3 + Hexadecanoate (n-C16:0) -> AMP C10H12N5O7P + Phosphatidylglycerol (dihexadecanoyl, n-C16:0) + Diphosphate  (cytosol)
   Genes: aas

85. Lysophospholipase L2 (2-acylglycerophosphotidate, n-C16:1)
   2-hexadec-9-enoyl-sn-glycerol 3-phosphate + H2O -> Glycerol 3-phosphate + 2 H+ + Hexadecenoate (n-C16:1)  (cytosol)
   Genes: pldB

86. 2-acyl-glycerophospho-ethanolamine acyltransferase (n-C16:1)
   2-Acyl-sn-glycero-3-phosphoethanolamine (n-C16:1) + ATP C10H12N5O13P3 + Hexadecenoate (n-C16:1) -> AMP C10H12N5O7P + Phosphatidylethanolamine (dihexadec-9enoyl, n-C16:1) + Diphosphate  (cytosol)
   Genes: aas

87. 2-acyl-glycerophospho-glycerol acyltransferase (n-C16:1)
   2-Acyl-sn-glycero-3-phosphoglycerol (n-C16:1) + ATP C10H12N5O13P3 + Hexadecenoate (n-C16:1) -> AMP C10H12N5O7P + Phosphatidylglycerol (dihexadec-9-enoyl, n-C16:1) + Diphosphate  (cytosol)
   Genes: aas

88. Lysophospholipase L2 (2-acylglycerophosphotidate, n-C18:0), EC 3.1.1.5
   2-octadecanoyl-sn-glycerol 3-phosphate + H2O -> Glycerol 3-phosphate + 2 H+ + Octadecanoate (n-C18:0)  (cytosol)
   Genes: pldB

89. 2-acyl-glycerophospho-ethanolamine acyltransferase (n-C18:0), EC 2.3.1.40
   2-Acyl-sn-glycero-3-phosphoethanolamine (n-C18:0) + ATP C10H12N5O13P3 + Octadecanoate (n-C18:0) -> AMP C10H12N5O7P + Phosphatidylethanolamine (dioctadecanoyl, n-C18:0) + Diphosphate  (cytosol)
   Genes: aas

90. 2-acyl-glycerophospho-glycerol acyltransferase (n-C18:0)
   2-Acyl-sn-glycero-3-phosphoglycerol (n-C18:0) + ATP C10H12N5O13P3 + Octadecanoate (n-C18:0) -> AMP C10H12N5O7P + Phosphatidylglycerol (dioctadecanoyl, n-C18:0) + Diphosphate  (cytosol)
   Genes: aas

91. Lysophospholipase L2 (acyltransferase, 2-acyl-glycerophosphoethanolamine, n-C18:0)
   2-Acyl-sn-glycero-3-phosphoethanolamine (n-C18:0) + Phosphatidylglycerol (dioctadecanoyl, n-C18:0) -> Acyl phosphatidylglycerol (n-C18:0) + Sn-Glycero-3-phosphoethanolamine  (cytosol)
   Genes: pldB

92. Lysophospholipase L2 (acyltransferase, 2-acyl-glycerophosphoglycerol, n-C18:0)
   2-Acyl-sn-glycero-3-phosphoglycerol (n-C18:0) + Phosphatidylglycerol (dioctadecanoyl, n-C18:0) -> Acyl phosphatidylglycerol (n-C18:0) + Glycerophosphoglycerol  (cytosol)
   Genes: pldB

93. Lysophospholipase L2 (2-acylglycerophosphotidate, n-C18:1)
   2-octadec-11-enoyl-sn-glycerol 3-phosphate + H2O -> Glycerol 3-phosphate + Octadecenoate (n-C18:1) + 2 H+  (cytosol)
   Genes: pldB

94. 2-acyl-glycerophospho-ethanolamine acyltransferase (n-C18:1)
   2-Acyl-sn-glycero-3-phosphoethanolamine (n-C18:1) + ATP C10H12N5O13P3 + Octadecenoate (n-C18:1) -> AMP C10H12N5O7P + Phosphatidylethanolamine (dioctadec-11-enoyl, n-C18:1) + Diphosphate  (cytosol)
   Genes: aas

95. 2-acyl-glycerophospho-glycerol acyltransferase (n-C18:1)
   2-Acyl-sn-glycero-3-phosphoglycerol (n-C18:1) + ATP C10H12N5O13P3 + Octadecenoate (n-C18:1) -> AMP C10H12N5O7P + Phosphatidylglycerol (dioctadec-11-enoyl, n-C18:1) + Diphosphate  (cytosol)
   Genes: aas

96. Lysophospholipase L2 (2-acylglycerophosphoethanolamine, n-C12:0)
   2-Acyl-sn-glycero-3-phosphoethanolamine (n-C12:0) + H2O -> Dodecanoate (n-C12:0) + Sn-Glycero-3-phosphoethanolamine + H+  (cytosol)
   Genes: pldB

97. Lysophospholipase L2 (2-acylglycerophosphoethanolamine, n-C14:0)
   2-Acyl-sn-glycero-3-phosphoethanolamine (n-C14:0) + H2O -> Sn-Glycero-3-phosphoethanolamine + H+ + Tetradecanoate (n-C14:0)  (cytosol)
   Genes: pldB

98. Lysophospholipase L2 (2-acylglycerophosphoethanolamine, n-C14:1)
   2-Acyl-sn-glycero-3-phosphoethanolamine (n-C14:1) + H2O -> Sn-Glycero-3-phosphoethanolamine + H+ + Tetradecenoate (n-C14:1)  (cytosol)
   Genes: pldB

Subsystem: Glycerophospholipid metabolism